One subsystem of Path2Models BMID000000142674, a genome-scale metabolic model of Acinetobacter baumannii TYTH-1: 24 reactions and 16 genes.
The model assigns no subsystems; reactions are grouped by the KEGG pathway of their KEGG reaction, so a group may be only a fragment of its pathway. Arrows are two-way because the pipeline did not curate directions.

1. R03898, EC 4.2.1.35
   H2O + citraconate(2-) <-> D-erythro-3-methylmalate(2-)  (intracellular)
   Genes: M3Q_670 or M3Q_671

2. (2R,3S)-3-methylmalate:NAD+ oxidoreductase, EC 1.1.1.85, 1.1.1.n5
   NADH(2-) + CO(2) + 2-oxobutanoate <-> D-erythro-3-methylmalate(2-) + NAD(+)  (intracellular)
   Genes: M3Q_673

3. 3-Isopropylmalate:NAD+ oxidoreductase, EC 1.1.1.85
   H(+) + NADH(2-) + (2S)-2-isopropyl-3-oxosuccinate(2-) <-> NAD(+) + (2R,3S)-3-isopropylmalate(2-)  (intracellular)
   Genes: M3Q_673

4. 3-Isopropylmalate hydro-lyase, EC 4.2.1.33
   (2R,3S)-3-isopropylmalate(2-) <-> 2-isopropylmaleate(2-) + H2O  (intracellular)
   Genes: M3Q_670 or M3Q_671

5. 2-Isopropylmalate hydro-lyase, EC 4.2.1.33
   (2S)-2-isopropylmalate(2-) <-> 2-isopropylmaleate(2-) + H2O  (intracellular)
   Genes: M3Q_670 or M3Q_671

6. L-leucine:NAD+ oxidoreductase (deaminating), EC 1.4.1.9
   H(+) + NADH(2-) + NH4(+) + 4-methyl-2-oxopentanoate <-> L-leucine zwitterion + H2O + NAD(+)  (intracellular)
   Genes: M3Q_3392

7. L-Leucine:2-oxoglutarate aminotransferase, EC 2.6.1.42, 2.6.1.6, 2.6.1.67
   4-methyl-2-oxopentanoate + L-glutamate <-> L-leucine zwitterion + 2-oxoglutarate  (intracellular)
   Genes: M3Q_3392

8. L-Valine:2-oxoglutarate aminotransferase, EC 2.6.1.42, 2.6.1.6
   3-methyl-2-oxobutanoate + L-glutamate <-> L-valine zwitterion + 2-oxoglutarate  (intracellular)
   Genes: M3Q_3392 or M3Q_1855

9. L-Isoleucine:2-oxoglutarate aminotransferase, EC 2.6.1.42, 2.6.1.67
   2-oxoglutarate + L-isoleucine zwitterion <-> (S)-3-methyl-2-oxovalerate + L-glutamate  (intracellular)
   Genes: M3Q_3392

10. (R)-2,3-Dihydroxy-3-methylpentanoate hydro-lyase, EC 4.2.1.9
   H2O + (S)-3-methyl-2-oxovalerate <-> (2R,3R)-2,3-dihydroxy-3-methylpentanoate  (intracellular)
   Genes: M3Q_2237 or M3Q_2300

11. (R)-2,3-Dihydroxy-3-methylpentanoate:NADP+ oxidoreductase (isomerizing), EC 1.1.1.86
   H(+) + (R)-3-hydroxy-3-methyl-2-oxopentanoate + NADPH <-> (2R,3R)-2,3-dihydroxy-3-methylpentanoate + NADP(+)  (intracellular)
   Genes: M3Q_797

12. (R)-2,3-Dihydroxy-3-methylbutanoate:NADP+ oxidoreductase (isomerizing), EC 1.1.1.86
   H(+) + 3-hydroxy-3-methyl-2-oxobutanoate + NADPH <-> NADP(+) + 2,3-dihydroxy-3-methylbutanoate  (intracellular)
   Genes: M3Q_797

13. 2,3-Dihydroxy-3-methylbutanoate hydro-lyase, EC 4.2.1.9
   2,3-dihydroxy-3-methylbutanoate <-> H2O + 3-methyl-2-oxobutanoate  (intracellular)
   Genes: M3Q_2237 or M3Q_2300

14. acetyl-CoA:3-methyl-2-oxobutanoate C-acetyltransferase (thioester-hydrolysing, carboxymethyl-forming), EC 2.3.3.13, 4.1.3.12
   H2O + acetyl-CoA(4-) + 3-methyl-2-oxobutanoate <-> H(+) + CoA + (2S)-2-isopropylmalate(2-)  (intracellular)
   Genes: M3Q_728

15. L-Valine:pyruvate aminotransferase, EC 2.6.1.66
   3-methyl-2-oxobutanoate + L-alanine zwitterion <-> L-valine zwitterion + pyruvate  (intracellular)
   Genes: M3Q_1855 or M3Q_3392

16. pyruvate:2-oxobutanoate acetaldehydetransferase (decarboxylating), EC 2.2.1.6, 4.1.3.18
   H(+) + 2-oxobutanoate + pyruvate <-> (S)-2-hydroxy-2-ethyl-3-oxobutanoate + CO(2)  (intracellular)
   Genes: M3Q_1256 or M3Q_795 or M3Q_796

17. (S)-2-Aceto-2-hydroxybutanoate:NADP+ oxidoreductase (isomerizing), EC 1.1.1.86, 5.4.99.3
   (S)-2-hydroxy-2-ethyl-3-oxobutanoate <-> (R)-3-hydroxy-3-methyl-2-oxopentanoate  (intracellular)
   Genes: M3Q_797

18. pyruvate:pyruvate acetaldehydetransferase (decarboxylating), EC 2.2.1.6, 4.1.3.18
   H(+) + 2 pyruvate <-> CO(2) + 2-acetyllactate  (intracellular)
   Genes: M3Q_1256 or M3Q_795 or M3Q_796

19. 2-Acetolactate methylmutase, EC 1.1.1.86, 5.4.99.3
   3-hydroxy-3-methyl-2-oxobutanoate <-> 2-acetyllactate  (intracellular)
   Genes: M3Q_797

20. R01652, EC 1.1.1.85
   H(+) + (2S)-2-isopropyl-3-oxosuccinate(2-) <-> CO(2) + 4-methyl-2-oxopentanoate  (intracellular)
   Genes: M3Q_673

21. L-Valine:NAD+ oxidoreductase(deaminating), EC 1.4.1.23, 1.4.1.9
   H(+) + NADH(2-) + NH4(+) + 3-methyl-2-oxobutanoate <-> L-valine zwitterion + H2O + NAD(+)  (intracellular)
   Genes: M3Q_1855 or M3Q_3392

22. L-Isoleucine:NAD+ oxidoreductase(deaminating), EC 1.4.1.9
   H2O + L-isoleucine zwitterion + NAD(+) <-> H(+) + NADH(2-) + NH4(+) + (S)-3-methyl-2-oxovalerate  (intracellular)
   Genes: M3Q_3392

23. L-threonine ammonia-lyase (2-oxobutanoate-forming), EC 4.3.1.19
   NH4(+) + 2-oxobutanoate <-> L-threonine zwitterion  (intracellular)
   Genes: M3Q_2374 or M3Q_2859 or M3Q_2860 or M3Q_3272

24. (R)-2-Methylmalate hydro-lyase, EC 4.2.1.35
   H2O + citraconate(2-) <-> D-citramalate(2-)  (intracellular)
   Genes: M3Q_670 or M3Q_671

Subsystem: Valine, leucine and isoleucine biosynthesis